One subsystem of L_lactis_3A (DriesClose/Validation-PaRMMoSaHN), a genome-scale metabolic model of an organism or community that the file does not name: 4 reactions and 3 genes.

1. L-methionine methanethiol-lyase (deaminating;2-oxobutanoate-forming), EC 4.4.1.11
   H2O + L-Methionine -> NH3 + MTTL + 2-Oxobutyrate  (cytosol)
   Genes: EABAIN_00305 or EABAIN_04230 or EABAIN_10765
   KEGG R00654; MetaNetX MNXR101474

2. Selenomethionine methanethiol-lyase (deaminating), EC 4.4.1.1, 4.2.1.15
   H2O + Selenomethionine <-> NH3 + 2-Oxobutyrate + Methaneselenol  (cytosol)
   Genes: EABAIN_00305 or EABAIN_04230 or EABAIN_10765
   KEGG R04770; MetaNetX MNXR109104

3. L-methionine methanethiol-lyase, EC 4.4.1.11
   L-Methionine <-> MTTL + 2-Aminobut-2-enoate  (cytosol)
   Genes: EABAIN_00305 or EABAIN_04230 or EABAIN_10765
   KEGG R08635; MetaNetX MNXR112155

4. 2-Aminobut-2-enoate aminohydrolase (spontaneous), EC 4.4.1.1, 4.2.1.15
   H2O + 2-Aminobut-2-enoate -> NH3 + 2-Oxobutyrate  (cytosol)
   Genes: EABAIN_00305 or EABAIN_04230 or EABAIN_10765
   KEGG R08637; MetaNetX MNXR112157

Subsystem: seleno-amino acid detoxification and volatilization III